Agrobacterium tumefaciens str. C58 SEED model (migp11/consistency-analysis): Pterin biosynthesis
Organism: Agrobacterium fabrum str. C58
7 reactions and 3 genes.

reaction | equation | compartment | EC | gene rule | PMID
rxn00302: GTP 7,8-8,9-dihydrolase | H2O + GTP => Formamidopyrimidine nucleoside triphosphate | cytosol | 3.5.4.16 | peg.111 | -
rxn03419: Formamidopyrimidine nucleoside triphosphate 7,8-8,9-dihydrolase | H2O + Formamidopyrimidine nucleoside triphosphate <=> Formate + H+ + 2,5-Diaminopyrimidine nucleoside triphosphate | cytosol | 3.5.4.16 | peg.111 | -
rxn03421: GTP 7,8-8,9-dihydrolase | 2,5-Diaminopyrimidine nucleoside triphosphate <=> 2,5-Diamino-6-(5'-triphosphoryl-3',4'-trihydroxy-2'-oxopentyl)- amino-4-oxopyrimidine | cytosol | 3.5.4.16 | peg.111 | -
rxn03174: 2-Amino-4-hydroxy-6-(erythro-1,2,3-trihydroxypropyl) | 2,5-Diamino-6-(5'-triphosphoryl-3',4'-trihydroxy-2'-oxopentyl)- amino-4-oxopyrimidine => H2O + 7,8-Dihydroneopterin 3'-triphosphate | cytosol | 3.5.4.16 | peg.111 | -
rxn03236: 4a-hydroxytetrahydrobiopterin hydro-lyase | 4a-Hydroxytetrahydrobiopterin <=> H2O + Dihydrobiopterin | cytosol | 4.2.1.96 | peg.1906 | -
rxn01313: NADH:6,7-dihydropteridine oxidoreductase | NADH + H+ + Dihydrobiopterin <=> NAD + Tetrahydrobiopterin | cytosol | 1.5.1.34 | peg.4237 | -
rxn01314: NADPH:6,7-dihydropteridine oxidoreductase | NADPH + H+ + Dihydrobiopterin <=> NADP + Tetrahydrobiopterin | cytosol | 1.5.1.34 | peg.4237 | -

Genes: peg.111, peg.4237, peg.1906